AGORA2 Salmonella enterica subsp enterica serovar Enteritidis str 640631: Methane metabolism
Organism: Salmonella enterica subsp enterica serovar Enteritidis str 640631
5 reactions and 5 genes.

- D-arabino-6-Phospho-hex-3-ulose <=> D-Fructose 6-phosphate in the cytosol. 6-phospho-3-hexuloisomerase (EC 5.3.1.27), encoded by WP_001149563.1 or SEEE0631_RS38795.
- alpha,beta-Dihydroxyethyl-ThDP + formaldehyde <=> glycerone + H+ + Thiamine diphosphate in the cytosol. alpha,beta-Dihydroxyethyl-TPP:formaldehyde glycolaldehydetransferase, encoded by WP_000006777.1.
- formaldehyde + D-xylulose 5-phosphate(2-) <=> glycerone + Glyceraldehyde 3-phosphate in the cytosol. D-Xylulose-5-phosphate:formaldehyde glycolaldehydetransferase, encoded by WP_000006777.1.
- hydroxymethylglutathione + NAD+ <=> S-formylglutathionate(1-) + H+ + NADH in the cytosol. formaldehyde dehydrogenase (EC 1.1.1, 1.1.1.284), encoded by SEEE0631_RS36555.
- S-(hydroxymethyl)glutathione(1-) + NADP+ <=> S-formylglutathionate(1-) + H+ + NADPH in the cytosol. S-(hydroxymethyl)glutathione:NADP+ oxidoreductase (EC 1.1.1.284), encoded by WP_000646124.1 or SEEE0631_RS36555.